Degradation of aromatic compounds - Gynuella sunshinyii
KEGG pathway gsn01220
Organism: Gynuella sunshinyii (Prokaryotes > Bacteria > other Gammaproteobacteria > Gynuella)
Genes are placed on KEGG's reference pathway by orthology. The organism may not use every step.
Class: Pathway map

[Homoprotocatechuate degradation, homoprotocatechuate => 2-oxohept-3-enedioate (module M00533, partly present)]
1) 3,4-Dihydroxyphenylacetate => 2-Hydroxy-5-carboxymethylmuconate semialdehyde. 3,4-Dihydroxyphenylacetate + Oxygen <=> 2-Hydroxy-5-carboxymethylmuconate semialdehyde (R03303, EC 1.13.11.15). Catalysed by 3,4-dihydroxyphenylacetate 2,3-dioxygenase: YC6258_05641.
2) 2-Hydroxy-5-carboxymethylmuconate semialdehyde => 5-Carboxymethyl-2-hydroxymuconate. 2-Hydroxy-5-carboxymethylmuconate semialdehyde + NAD+ + H2O <=> 5-Carboxymethyl-2-hydroxymuconate + NADH + H+ (R04418, EC 1.1.1.312, 1.2.1.60). Catalysed by 5-carboxymethyl-2-hydroxymuconic-semialdehyde dehydrogenase: YC6258_05650; 2-hydroxy-4-carboxymuconate semialdehyde hemiacetal dehydrogenase: YC6258_04095.
3) 5-Carboxymethyl-2-hydroxymuconate <=> 5-Carboxy-2-oxohept-3-enedioate (R04379, EC 5.3.3.10). Catalysed by 5-carboxymethyl-2-hydroxymuconate isomerase: YC6258_05649.
4) 5-Carboxy-2-oxohept-3-enedioate => 2-Hydroxyhepta-2,4-dienedioate. Reaction R04380. No gene is listed for this step.
5) 2-Hydroxyhepta-2,4-dienedioate => 2-Oxohept-3-enedioate. Reaction R04134. No gene is listed for this step.

[Further reactions]
* 2-Hydroxymuconate <=> gamma-Oxalocrotonate (R03966, EC 5.3.2.6). Catalysed by 4-oxalocrotonate tautomerase: YC6258_04926.
* Acetaldehyde => Acetyl-CoA. Acetaldehyde + CoA + NAD+ <=> Acetyl-CoA + NADH + H+ (R00228, EC 1.2.1.10). Catalysed by acetaldehyde dehydrogenase / alcohol dehydrogenase: YC6258_04924.
* 2-Hydroxy-5-methyl-cis,cis-muconate <=> 2-Oxo-5-methyl-cis-muconate (R05389, EC 5.3.2.6). Catalysed by 4-oxalocrotonate tautomerase: YC6258_04926.
* p-Tolualdehyde => Toluate. p-Tolualdehyde + NADP+ + H2O <=> Toluate + NADPH + H+ (R05289, EC 1.2.1.28). Catalysed by benzaldehyde dehydrogenase (NAD): YC6258_03684.
* 2-Methylbenzaldehyde => o-Toluate. 2-Methylbenzaldehyde + NADP+ + H2O <=> o-Toluate + NADPH + H+ (R05663, EC 1.2.1.28). Catalysed by benzaldehyde dehydrogenase (NAD): YC6258_03684.
* 3-Methylbenzaldehyde => m-Methylbenzoate. 3-Methylbenzaldehyde + NADP+ + H2O <=> m-Methylbenzoate + NADPH + H+ (R05664, EC 1.2.1.28). Catalysed by benzaldehyde dehydrogenase (NAD): YC6258_03684.
* Benzaldehyde => Benzoate. Benzaldehyde + NAD+ + H2O <=> Benzoate + NADH + H+ (R01419, EC 1.2.1.28). Catalysed by benzaldehyde dehydrogenase (NAD): YC6258_03684.
* 4-Hydroxybenzoate => 3,4-Dihydroxybenzoate. 4-Hydroxybenzoate + Oxygen + NADPH + H+ <=> 3,4-Dihydroxybenzoate + NADP+ + H2O (R01298, EC 1.14.13.2). Catalysed by p-hydroxybenzoate 3-monooxygenase: YC6258_04110.
* 3-Hydroxybenzaldehyde => 3-Hydroxybenzoate. 3-Hydroxybenzaldehyde + NAD+ + H2O <=> 3-Hydroxybenzoate + NADH + H+ (R07667, EC 1.2.1.28). Catalysed by benzaldehyde dehydrogenase (NAD): YC6258_03684.
* 2-Hydroxy-5-carboxymethylmuconate semialdehyde => 5-Carboxymethyl-2-hydroxymuconate. 2-Hydroxy-5-carboxymethylmuconate semialdehyde + NADP+ + H2O <=> 5-Carboxymethyl-2-hydroxymuconate + NADPH + H+ (R04419, EC 1.1.1.312). Catalysed by 2-hydroxy-4-carboxymuconate semialdehyde hemiacetal dehydrogenase: YC6258_04095.
* Phenol => 4-Hydroxybenzoate. 4-Hydroxybenzoate <=> Phenol + CO2 (R01238, EC 4.1.1.61). Catalysed by flavin prenyltransferase: YC6258_04834.
* 1-Hydroxymethylnaphthalene => 1-Naphthaldehyde. 1-Hydroxymethylnaphthalene + NAD+ <=> 1-Naphthaldehyde + NADH + H+ (R06917, EC 1.1.1.1). Catalysed by S-(hydroxymethyl)glutathione dehydrogenase / alcohol dehydrogenase: YC6258_04188; acetaldehyde dehydrogenase / alcohol dehydrogenase: YC6258_04924; alcohol dehydrogenase, propanol-preferring: YC6258_02120, YC6258_04088.
* (2-Naphthyl)methanol => 2-Naphthaldehyde. (2-Naphthyl)methanol + NAD+ <=> 2-Naphthaldehyde + NADH + H+ (R06927, EC 1.1.1.1). Catalysed by S-(hydroxymethyl)glutathione dehydrogenase / alcohol dehydrogenase: YC6258_04188; acetaldehyde dehydrogenase / alcohol dehydrogenase: YC6258_04924; alcohol dehydrogenase, propanol-preferring: YC6258_02120, YC6258_04088.
